Pyrimidine synthesis in Escherichia coli PA22
Subsystem of AGORA2 Escherichia coli PA22, a genome-scale metabolic model of Escherichia coli PA22, version 2.01. It holds 23 reactions and 17 genes.

1. Carbamoyl-Phosphate Synthase (Glutamine-Hydrolysing), EC 6.3.5.5
   2 ATP + L-glutamine + H2O + Bicarbonate -> 2 ADP + Carbamoyl phosphate + L-glutamate + 2 H+ + phosphate  (cytosol)
   Genes: 1005497.3.225_4.peg or 1005497.3.226_1.peg

2. aspartate carbamoyltransferase, EC 2.1.3.2
   L-aspartate + Carbamoyl phosphate -> N-Carbamoyl-L-aspartate + H+ + phosphate  (cytosol)
   Genes: 1005497.3.42_5.peg

3. Dihydroorotase, EC 3.5.2.3
   (S)-dihydroorotate + H2O <-> N-Carbamoyl-L-aspartate + H+  (cytosol)
   Genes: 1005497.3.1532_6.peg

4. CTP Synthase (Glutamine), EC 6.3.4.2
   ATP + L-glutamine + H2O + UTP -> ADP + CTP + L-glutamate + 2 H+ + phosphate  (cytosol)
   Genes: 1005497.3.3909_19.peg

5. dihydoorotic acid dehydrogenase (quinone8), EC 1.3.5.2
   (S)-dihydroorotate + Ubiquinone-8 -> Orotate + Ubiquinol-8  (cytosol)
   Genes: 1005497.3.1169_12.peg

6. Orotidine-5-phosphate pyrophosphate phosphoribosyltransferase, EC 2.4.2.10
   Orotate + 5-Phospho-alpha-D-ribose 1-diphosphate -> Orotidine 5-phosphate + Diphosphate  (cytosol)
   Genes: 1005497.3.4860_13.peg

7. Orotidine-5-Phosphate Decarboxylase, EC 4.1.1.23
   H+ + Orotidine 5-phosphate -> CO2 + UMP  (cytosol)
   Genes: 1005497.3.1978_14.peg

8. dihydroorotic acid (menaquinone-8), EC 1.3.5.2
   (S)-dihydroorotate + Menaquinone 8 -> Menaquinol 8 + Orotate  (cytosol)
   Genes: 1005497.3.1169_12.peg

9. Uridine Kinase (ATP:Uridine), EC 2.7.1.213, 2.7.1.48
   ATP + Uridine -> ADP + H+ + UMP  (cytosol)
   Genes: ECPA22_RS12095

10. cytidine kinase (dCTP:Cytidine), EC 2.7.1.48
   Cytidine + dCTP -> CMP + dCDP + H+  (cytosol)
   Genes: ECPA22_RS12095

11. cytidine kinase (dUTP:Cytidine), EC 2.7.1.48
   Cytidine + dUTP -> CMP + dUDP + H+  (cytosol)
   Genes: ECPA22_RS12095

12. cytidine kinase (dATP:Cytidine), EC 2.7.1.48
   Cytidine + dATP -> CMP + dADP + H+  (cytosol)
   Genes: ECPA22_RS12095

13. cytidine kinase (dGTP:Cytidine), EC 2.7.1.48
   Cytidine + dGTP -> CMP + dGDP + H+  (cytosol)
   Genes: ECPA22_RS12095

14. cytidine kinase (dTTP:Cytidine), EC 2.7.1.48
   Cytidine + dTTP -> CMP + dTDP + H+  (cytosol)
   Genes: ECPA22_RS12095

15. uridine kinase (GTP:Uridine), EC 2.7.1.48
   GTP + Uridine -> GDP + H+ + UMP  (cytosol)
   Genes: ECPA22_RS12095

16. uridine kinase (ITP:Uridine), EC 2.7.1.48
   ITP(3-) + Uridine -> H+ + IDP(3-) + UMP  (cytosol)
   Genes: ECPA22_RS12095

17. uridine kinase (UTP:Uridine), EC 2.7.1.48
   Uridine + UTP -> H+ + UDP + UMP  (cytosol)
   Genes: ECPA22_RS12095

18. uridine kinase (dCTP:Uridine), EC 2.7.1.48
   dCTP + Uridine -> dCDP + H+ + UMP  (cytosol)
   Genes: ECPA22_RS12095

19. uridine kinase (dUTP:Uridine), EC 2.7.1.48
   dUTP + Uridine -> dUDP + H+ + UMP  (cytosol)
   Genes: ECPA22_RS12095

20. uridine kinase (dATP:Uridine), EC 2.7.1.48
   dATP + Uridine -> dADP + H+ + UMP  (cytosol)
   Genes: ECPA22_RS12095

21. uridine kinase (dGTP:Uridine), EC 2.7.1.48
   dGTP + Uridine -> dGDP + H+ + UMP  (cytosol)
   Genes: ECPA22_RS12095

22. uridine kinase (dTTP:Uridine), EC 2.7.1.48
   dTTP + Uridine -> dTDP + H+ + UMP  (cytosol)
   Genes: ECPA22_RS12095

23. yUMP synthetase, EC 4.2.1.70
   alpha-D-Ribose 5-phosphate + uracil <-> H2O + Pseudouridine 5-phosphate  (cytosol)
   Genes: (ECPA22_RS05830 and ECPA22_RS10035) or (ECPA22_RS17660 and ECPA22_RS18140 and ECPA22_RS16490 and ECPA22_RS08755 and ECPA22_RS10650 and ECPA22_RS23915)

Genes: 1005497.3.42_5.peg, 1005497.3.225_4.peg, 1005497.3.226_1.peg, 1005497.3.3909_19.peg, 1005497.3.1169_12.peg, 1005497.3.1532_6.peg, 1005497.3.1978_14.peg, 1005497.3.4860_13.peg, ECPA22_RS12095, ECPA22_RS05830, ECPA22_RS10035, ECPA22_RS17660, ECPA22_RS18140, ECPA22_RS16490, ECPA22_RS08755, ECPA22_RS10650, ECPA22_RS23915